One subsystem of Phycisphaera-mikurensis (paromita98/RECONSTRUCTION-OF-GENOME-SCALE-METABOLIC-MODEL), a genome-scale metabolic model of Phycisphaera mikurensis: 3 reactions and 1 gene.

1. 3-oxoadipate:NAD+ oxidoreductase, EC 1.3.1.32
   H+ + NADH + Maleylacetate → NAD + 3-Oxoadipate  (cytosol)
   Genes: NC_017080_1_3040676_3042100

2. 3-oxoadipate:NADP+ oxidoreductase, EC 1.3.1.32
   H+ + NADPH + Maleylacetate → NADP + 3-Oxoadipate  (cytosol)
   Genes: NC_017080_1_3040676_3042100

3. maleylacetate reductase, EC 1.3.1.32
   H+ + NADH + 5-Methylmaleylacetate → NAD + 2-Methyl-3-oxoadipate  (cytosol)
   Genes: NC_017080_1_3040676_3042100

Subsystem: gamma-hexachlorocyclohexane degradation